Glycolysis / Gluconeogenesis in Bacillus cereus (strain ZK / E33L)
Subsystem of Path2Models BMID000000141068, a genome-scale metabolic model of Bacillus cereus (strain ZK / E33L). It holds 47 reactions and 116 genes.
The model assigns no subsystems; reactions are grouped by the KEGG pathway of their KEGG reaction, so a group may be only a fragment of its pathway. Arrows are two-way because the pipeline did not curate directions.

- D-fructofuranose 1,6-bisphosphate(4-) <-> D-glyceraldehyde 3-phosphate + glycerone phosphate in the intracellular. D-fructose-1,6-bisphosphate D-glyceraldehyde-3-phosphate-lyase (glycerone-phosphate-forming) (EC 4.1.2.13), encoded by BCZK2256 or BCZK5035 or pE33L466_0305 or MetaCyc_GHG7_2768_MONOMER or MetaCyc_GHG7_5559_MONOMER or MetaCyc_GHG7_2327_MONOMER or MetaCyc_GHG7_5114_MONOMER. KEGG R01068, R01070.
- H(+) + NADH(2-) + 3-phosphonato-D-glyceroyl phosphate(4-) <-> D-glyceraldehyde 3-phosphate + NAD(+) + phosphate in the intracellular. D-glyceraldehyde-3-phosphate:NAD+ oxidoreductase (phosphorylating) (EC 1.2.1.12, 1.2.1.13, 1.2.1.59), encoded by BCZK4324 or BCZK4828 or MetaCyc_GHG7_4387_MONOMER or MetaCyc_GHG7_4908_MONOMER. KEGG R01061.
- glycerone phosphate <-> D-glyceraldehyde 3-phosphate in the intracellular. D-glyceraldehyde-3-phosphate aldose-ketose-isomerase (EC 5.3.1.1), encoded by BCZK4826 or MetaCyc_GHG7_4906_MONOMER. KEGG R01015.
- H2O + NADP(+) + D-glyceraldehyde 3-phosphate <-> 2 H(+) + 3-phospho-D-glycerate + NADPH in the intracellular. D-glyceraldehyde 3-phosphate:NADP+ oxidoreductase (EC 1.2.1.9), encoded by BCZK0750 or MetaCyc_GHG7_835_MONOMER. KEGG R01058.
- 3-phospho-D-glycerate <-> 2-phospho-D-glycerate in the intracellular. 2-Phospho-D-glycerate 2,3-phosphomutase (EC 5.4.2.1, 5.4.2.4), encoded by BCZK1571 or BCZK1849 or BCZK1881 or BCZK2234 or BCZK3203 or BCZK3503 or BCZK4696 or BCZK4825 or MetaCyc_GHG7_3270_MONOMER or MetaCyc_GHG7_3756_MONOMER or MetaCyc_GHG7_4159_MONOMER or MetaCyc_GHG7_1647_MONOMER or MetaCyc_GHG7_1925_MONOMER or MetaCyc_GHG7_1955_MONOMER or MetaCyc_GHG7_2306_MONOMER or MetaCyc_GHG7_3566_MONOMER or MetaCyc_GHG7_4777_MONOMER or MetaCyc_GHG7_4905_MONOMER. KEGG R01518.
- H2O + phosphoenolpyruvate <-> 2-phospho-D-glycerate in the intracellular. 2-phospho-D-glycerate hydro-lyase (phosphoenolpyruvate-forming) (EC 4.2.1.11), encoded by BCZK4824 or MetaCyc_GHG7_4904_MONOMER. KEGG R00658.
- 3-phosphonato-D-glyceroyl phosphate(4-) + ADP <-> 3-phospho-D-glycerate + ATP in the intracellular. ATP:3-phospho-D-glycerate 1-phosphotransferase (EC 2.7.2.3), encoded by BCZK4827 or MetaCyc_GHG7_4907_MONOMER. KEGG R01512.
- 2 H(+) + 3-phospho-D-glycerate + 2 reduced ferredoxin <-> 2 oxidized ferredoxin + H2O + D-glyceraldehyde 3-phosphate in the intracellular. D-glyceraldehyde-3-phosphate:ferredoxin oxidoreductase (EC 1.2.7.5, 1.2.7.6), encoded by BCZK0750. KEGG R07159.
- H(+) + 3-phosphonato-D-glyceroyl phosphate(4-) + NADPH <-> NADP(+) + D-glyceraldehyde 3-phosphate + phosphate in the intracellular. D-glyceraldehyde-3-phosphate:NADP+ oxidoreductase (phosphorylating) (EC 1.2.1.13, 1.2.1.59), encoded by BCZK4324 or BCZK4828. KEGG R01063.
- H2O + NADP(+) + acetaldehyde <-> 2 H(+) + acetate + NADPH in the intracellular. Acetaldehyde:NADP+ oxidoreductase (EC 1.2.1.3, 1.2.1.4, 1.2.1.5), encoded by BCZK1178 or BCZK2556 or BCZK3263. KEGG R00711.
- H2O + acetaldehyde + NAD(+) <-> 2 H(+) + NADH(2-) + acetate in the intracellular. Acetaldehyde:NAD+ oxidoreductase (EC 1.17.1.4, 1.2.1.18, 1.2.1.19, 1.2.1.21, 1.2.1.22, 1.2.1.24, 1.2.1.28, 1.2.1.3, 1.2.1.31, 1.2.1.32, 1.2.1.36, 1.2.1.39, 1.2.1.41, 1.2.1.46, 1.2.1.47, 1.2.1.48, 1.2.1.5, 1.2.1.69, 1.2.1.8, 1.5.1.12), encoded by BCZK2556 or BCZK3263 or BCZK1178. KEGG R00710.
- diphosphate(3-) + AMP + acetyl-CoA(4-) <-> CoA + acetate + ATP in the intracellular. Acetate:CoA ligase (AMP-forming) (EC 6.2.1.1), encoded by BCZK2292 or BCZK4389 or BCZK4411 or MetaCyc_GHG7_2362_MONOMER or MetaCyc_GHG7_4451_MONOMER or MetaCyc_GHG7_4473_MONOMER. KEGG R00235.
- CoA + acetate + ATP <-> acetyl-CoA(4-) + ADP + phosphate in the intracellular. Acetate:CoA ligase (ADP-forming) (EC 6.2.1.13), encoded by BCZK2292 or BCZK4389 or BCZK4411. KEGG R00229.
- dihydrolipoylprotein + acetyl-CoA(4-) <-> CoA + [Dihydrolipoyllysine-residue acetyltransferase] S-acetyldihydrolipoyllysine in the intracellular. acetyl-CoA:enzyme N6-(dihydrolipoyl)lysine S-acetyltransferase (EC 2.3.1.12), encoded by BCZK2503 or BCZK3729 or BCZK2502 or BCZK2504 or BCZK2505 or BCZK3728 or BCZK3730 or BCZK3731 or BCZK3915. KEGG R02569.
- H(+) + [Dihydrolipoyllysine-residue acetyltransferase] S-acetyldihydrolipoyllysine + Thiamine diphosphate <-> 2-Hydroxyethyl-ThPP + Enzyme N6-(lipoyl)lysine in the intracellular. R03270 (EC 1.2.4.1), encoded by BCZK2504 or BCZK2505 or BCZK3730 or BCZK3731 or BCZK2502 or BCZK2503 or BCZK3728 or BCZK3729 or BCZK3915. KEGG R03270.
- H(+) + H(+) + pyruvate + Thiamine diphosphate <-> CO(2) + 2-Hydroxyethyl-ThPP in the intracellular. pyruvate:thiamin diphosphate acetaldehydetransferase (decarboxylating) (EC 1.2.4.1, 2.2.1.6, 4.1.1.1), encoded by BCZK2504 or BCZK2505 or BCZK3730 or BCZK3731 or BCZK0772 or BCZK1282 or BCZK1283 or BCZK1666 or BCZK1667 or BCZK2502 or BCZK2503 or BCZK3728 or BCZK3729 or BCZK3915 or MetaCyc_GHG7_2574_MONOMER or MetaCyc_GHG7_2575_MONOMER or MetaCyc_GHG7_3792_MONOMER or MetaCyc_GHG7_3793_MONOMER or MetaCyc_GHG7_4476_MONOMER. KEGG R00014.
- CO(2) + ADP + phosphoenolpyruvate <-> ATP + oxaloacetate in the intracellular. ATP:oxaloacetate carboxy-lyase (transphosphorylating;phosphoenolpyruvate-forming) (EC 4.1.1.49), encoded by BCZK4518 or MetaCyc_GHG7_4577_MONOMER. KEGG R00341.
- H(+) + oxaloacetate + GTP <-> CO(2) + GDP(2-) + phosphoenolpyruvate in the intracellular. GTP:oxaloacetate carboxy-lyase (adding GTP;phosphoenolpyruvate-forming) (EC 4.1.1.32), encoded by BCZK4518. KEGG R00431.
- H(+) + CO(2) + reduced ferredoxin + acetyl-CoA(4-) <-> CoA + oxidized ferredoxin + pyruvate in the intracellular. pyruvate:ferredoxin 2-oxidoreductase (CoA-acetylating) (EC 1.2.7.-, 1.2.7.1), encoded by BCZK0420 or BCZK2502 or BCZK2503 or BCZK2504 or BCZK2505 or BCZK3728 or BCZK3729 or BCZK3730 or BCZK3731 or BCZK3915 or MetaCyc_GHG7_3596_MONOMER. KEGG R01196.
- H(+) + NADH(2-) + pyruvate <-> (S)-lactate + NAD(+) in the intracellular. (S)-Lactate:NAD+ oxidoreductase (EC 1.1.1.27), encoded by BCZK1741 or BCZK4624 or BCZK4723 or MetaCyc_GHG7_1817_MONOMER or MetaCyc_GHG7_4683_MONOMER or MetaCyc_GHG7_4804_MONOMER. KEGG R00703.
- H(+) + NADH(2-) + acetaldehyde <-> ethanol + NAD(+) in the intracellular. ethanol:NAD+ oxidoreductase (EC 1.1.1.1, 1.1.1.6, 1.1.1.71, 1.1.1.78), encoded by BCZK0168 or BCZK0681 or BCZK2005 or BCZK2048 or BCZK2331 or BCZK2838 or BCZK3221 or BCZK4115. KEGG R00754.
- H(+) + NADPH + acetaldehyde <-> ethanol + NADP(+) in the intracellular. Ethanol:NADP+ oxidoreductase (EC 1.1.1.1, 1.1.1.184, 1.1.1.191, 1.1.1.2, 1.1.1.21, 1.1.1.215, 1.1.1.263, 1.1.1.265, 1.1.1.283, 1.1.1.71, 1.1.1.72, 1.1.1.79, 1.1.1.91), encoded by BCZK0168 or BCZK0681 or BCZK2005 or BCZK2048 or BCZK2331 or BCZK2838 or BCZK3221 or BCZK4115. KEGG R00746.
- 2 H(+) + 2 ferrocytochrome c + acetaldehyde <-> 2 ferricytochrome c + ethanol in the intracellular. ethanol:cytochrome c oxidoreductase (EC 1.1.2.8), encoded by BCZK0168 or BCZK0681 or BCZK2005 or BCZK2048 or BCZK2331 or BCZK2838 or BCZK3221 or BCZK4115. KEGG R05198.
- 2 H(+) + 2 a reduced cytochrome cL + acetaldehyde <-> ethanol + 2 Cytochrome cL in the intracellular. ethanol:cytochrome c oxidoreductase (EC 1.1.2.7), encoded by BCZK0168 or BCZK0681 or BCZK2005 or BCZK2048 or BCZK2331 or BCZK2838 or BCZK3221 or BCZK4115. KEGG R09127.
- H(+) + NADH(2-) + Enzyme N6-(lipoyl)lysine <-> dihydrolipoylprotein + NAD(+) in the intracellular. enzyme N6-(dihydrolipoyl)lysine:NAD+ oxidoreductase (EC 1.8.1.4), encoded by BCZK2502 or BCZK3728 or BCZK3915 or BCZK1151 or BCZK1152 or BCZK3532 or BCZK3533 or BCZK3912 or BCZK3913 or BCZK3914 or BCZK2503 or BCZK2504 or BCZK2505 or BCZK3729 or BCZK3730 or BCZK3731. KEGG R07618.
- pyruvate + ATP <-> H(+) + ADP + phosphoenolpyruvate in the intracellular. ATP:pyruvate 2-O-phosphotransferase (EC 2.7.1.40), encoded by BCZK3030 or BCZK4339 or BCZK1397 or BCZK2825 or MetaCyc_GHG7_5536_MONOMER or MetaCyc_GHG7_3098_MONOMER or MetaCyc_GHG7_4402_MONOMER. KEGG R00200.
- H(+) + CO(2) + phosphoenolpyruvate + IDP <-> ITP(3-) + oxaloacetate in the intracellular. ITP:oxaloacetate carboxy-lyase (adding ITP; phosphoenolpyruvate-forming) (EC 4.1.1.32, 4.1.1.49), encoded by BCZK4518. KEGG R00726.
- H(+) + D-fructofuranose 1,6-bisphosphate(4-) + ADP <-> ATP + beta-D-fructofuranose 6-phosphate(2-) in the intracellular. ATP:D-fructose-6-phosphate 1-phosphotransferase (EC 2.7.1.11), encoded by BCZK4340 or BCZK4688 or BCZK5033 or MetaCyc_GHG7_4403_MONOMER. KEGG R00756, R04779.
- H2O + D-fructofuranose 1,6-bisphosphate(4-) <-> beta-D-fructofuranose 6-phosphate(2-) + phosphate in the intracellular. D-Fructose-1,6-bisphosphate 1-phosphohydrolase (EC 3.1.3.11), encoded by BCZK4688 or BCZK5033 or BCZK4340 or MetaCyc_GHG7_4769_MONOMER or MetaCyc_GHG7_5112_MONOMER. KEGG R00762, R04780.
- beta-D-fructofuranose 6-phosphate(2-) <-> alpha-D-glucose 6-phosphate(2-) in the intracellular. alpha-D-Glucose 6-phosphate ketol-isomerase (EC 5.3.1.9), encoded by BCZK4630 or MetaCyc_GHG7_4712_MONOMER. KEGG R02740.
- 2 H(+) + alpha-D-glucose 6-phosphate(2-) + Protein histidine <-> D-glucopyranose + Protein N(pi)-phospho-L-histidine in the intracellular. Protein-N(pai)-phosphohistidine:sugar N(pai)-phosphotransferase (EC 2.7.1.69), encoded by BCZK0344 or BCZK5019. KEGG R02738.
- 2 H(+) + arbutin 6-phosphate + Protein histidine <-> hydroquinone O-beta-D-glucopyranoside + Protein N(pi)-phospho-L-histidine in the intracellular. Protein-N(pai)-phosphohistidine:sugar N(pai)-phosphotransferase (EC 2.7.1.69), encoded by BCZK5019. KEGG R05132.
- 2 H(+) + salicin-6-phosphate + Protein histidine <-> salicin + Protein N(pi)-phospho-L-histidine in the intracellular. Protein-N(pai)-phosphohistidine:sugar N(pai)-phosphotransferase (EC 2.7.1.69), encoded by BCZK5019. KEGG R04394.
- alpha-D-glucose 6-phosphate(2-) <-> alpha-D-glucose 1-phosphate(2-) in the intracellular. alpha-D-Glucose 1-phosphate 1,6-phosphomutase (EC 5.4.2.10, 5.4.2.2, 5.4.2.5, 5.4.2.6, 5.4.2.8), encoded by BCZK4651. KEGG R00959.
- alpha-D-glucose 6-phosphate(2-) <-> beta-D-glucose 6-phosphate(2-) in the intracellular. alpha-D-Glucose 6-phosphate ketol-isomerase (EC 5.1.3.15, 5.3.1.9), encoded by BCZK4630. KEGG R02739.
- beta-D-fructofuranose 6-phosphate(2-) <-> beta-D-glucose 6-phosphate(2-) in the intracellular. D-glucose-6-phosphate aldose-ketose-isomerase (EC 5.3.1.9), encoded by BCZK4630 or MetaCyc_GHG7_4712_MONOMER. KEGG R00771, R03321.
- H(+) + beta-D-glucose 6-phosphate(2-) + ADP <-> beta-D-glucose + ATP in the intracellular. ATP:beta-D-glucose 6-phosphotransferase (EC 2.7.1.1, 2.7.1.2), encoded by BCZK1643 or BCZK4014 or MetaCyc_GHG7_1719_MONOMER or MetaCyc_GHG7_4075_MONOMER. KEGG R01600.
- beta-D-glucose <-> alpha-D-glucose in the intracellular. D-glucose 1-epimerase (EC 5.1.3.3), encoded by pE33L466_0354. KEGG R01602.
- H(+) + alpha-D-glucose 6-phosphate(2-) + ADP <-> ATP + alpha-D-glucose in the intracellular. ATP:alpha-D-glucose 6-phosphotransferase (EC 2.7.1.1, 2.7.1.2), encoded by BCZK1643 or BCZK4014. KEGG R01786.
- H2O + alpha-D-glucose 6-phosphate(2-) <-> phosphate + alpha-D-glucose in the intracellular. alpha-D-Glucose 6-phosphate phosphohydrolase (EC 3.1.3.9), encoded by BCZK1643 or BCZK4014. KEGG R01788.
- an oligophosphate + alpha-D-glucose <-> an oligophosphate + alpha-D-glucose 6-phosphate(2-) in the intracellular. Polyphosphate:D-glucose 6-phosphotransferase (EC 2.7.1.63), encoded by BCZK1643 or BCZK4014. KEGG R02189.
- beta-D-glucose + an oligophosphate <-> an oligophosphate + beta-D-glucose 6-phosphate(2-) in the intracellular. Polyphosphate:D-glucose 6-phosphotransferase (EC 2.7.1.63), encoded by BCZK1643 or BCZK4014. KEGG R02187.
- H2O + arbutin 6-phosphate <-> hydroquinone + beta-D-glucose 6-phosphate(2-) in the intracellular. Arbutin 6-phosphate glucohydrolase (EC 3.2.1.86), encoded by BCZK0860 or BCZK4901 or MetaCyc_GHG7_4981_MONOMER. KEGG R05133.
- H2O + salicin-6-phosphate <-> salicyl alcohol + beta-D-glucose 6-phosphate(2-) in the intracellular. Salicin 6-phosphate glucohydrolase (EC 3.2.1.86), encoded by BCZK0860 or BCZK4901 or MetaCyc_GHG7_4981_MONOMER. KEGG R05134.
- H(+) + AMP + beta-D-glucose 6-phosphate(2-) <-> beta-D-glucose + ADP in the intracellular. ADP:D-glucose 6-phosphotransferase (EC 2.7.1.147), encoded by BCZK1643 or BCZK4014. KEGG R09086.
- H(+) + AMP + alpha-D-glucose 6-phosphate(2-) <-> ADP + alpha-D-glucose in the intracellular. ADP:D-glucose 6-phosphotransferase (EC 2.7.1.147), encoded by BCZK1643 or BCZK4014. KEGG R09085.
- H(+) + AMP + D-fructofuranose 1,6-bisphosphate(4-) <-> ADP + beta-D-fructofuranose 6-phosphate(2-) in the intracellular. ADP:D-fructose-6-phosphate 1-phosphotransferase (EC 2.7.1.146), encoded by BCZK4340 or BCZK4688 or BCZK5033. KEGG R05805, R09084.